Path2Models BMID000000142724: Biosynthesis of unsaturated fatty acids
Organism: Riemerella anatipestifer (strain ATCC 11845 / DSM 15868 / JCM 9532 / NCTC 11014)
5 reactions and 6 genes.
The model assigns no subsystems; reactions are grouped by the KEGG pathway of their KEGG reaction, so a group may be only a fragment of its pathway. Arrows are two-way because the pipeline did not curate directions.

- H(+) + NADH(2-) + (2E)-Octadecenoyl-[acp] <-> Octadecanoyl-[acyl-carrier protein] + NAD(+) in the intracellular. R07765 (EC 1.3.1.93), encoded by RA0C_0263 or RA0C_1035.
- CO(2) + 3-Oxostearoyl-[acp] + holo-[acyl-carrier protein] <-> carboxyacetyl-[acyl-carrier protein] + palmitoyl-[acyl-carrier protein] in the intracellular. R07762 (EC 2.3.1.179, 2.3.1.199, 2.3.1.41), encoded by RA0C_1242.
- H(+) + 3-Oxostearoyl-[acp] + NADPH <-> 3-Hydroxyoctadecanoyl-[acp] + NADP(+) in the intracellular. R07763 (EC 1.1.1.100), encoded by RA0C_1432.
- H(+) + 3-oxooctadecanoyl-CoA(4-) + NADPH <-> 3-hydroxyoctadecanoyl-CoA(4-) + NADP(+) in the intracellular. R07759 (EC 1.1.1.-, 1.1.1.211, 1.1.1.330), encoded by RA0C_1432.
- H2O + palmitoyl-CoA <-> H(+) + palmitate + CoA in the intracellular. Palmitoyl-CoA hydrolase (EC 3.1.2.2, 3.1.2.22), encoded by RA0C_0615 or RA0C_0879.